One subsystem of iRC1080 (opencobra/m_model_collection), a genome-scale metabolic model of an organism or community that the file does not name: 7 reactions and 11 genes.
The model file names no subsystems; reactions are grouped by the subsystem or pathway that their identifiers have in BiGG, VMH, KEGG or MetaCyc, so a group may be only a fragment of its pathway.

1. carbamoyl-phosphate synthase (ammonia), EC 6.3.4.16
   CO2 + H2O + Ammonium + 2 ATP -> 3 H+ + Phosphate + Carbamoyl phosphate + 2 ADP  (chloroplast)
   Genes: CRv4_Au5.s28.g10053.t1

2. formamidase, EC 3.5.1.49
   H2O + Formamide -> H+ + Formate + Ammonium  (cytosol)
   Genes: CRv4_Au5.s16.g6887.t1

3. Ammonia:ferredoxin oxidoreductase, EC 1.7.7.1
   6 Reduced ferredoxin + Nitrite -> 4 H+ + 2 H2O + 6 Oxidized ferredoxin + Ammonium  (chloroplast)
   Genes: (CRv4_Au5.s9.g15689.t1 and CRv4_Au5.s16.g6229.t1) or (CRv4_Au5.s9.g15689.t1 and CRv4_Au5.s17.g7064.t1) or (CRv4_Au5.s9.g15689.t1 and CRv4_Au5.s3.g10824.t1) or (CRv4_Au5.s9.g15689.t1 and CRv4_Au5.s6.g13523.t1) or (CRv4_Au5.s9.g15689.t1 and CRv4_Au5.s7.g14133.t1)

4. nitric oxide, NADH2:oxygen oxidoreductase, EC 1.14.12.17
   2 O2 + 2 Nitric oxide + Nicotinamide adenine dinucleotide - reduced -> H+ + Nicotinamide adenine dinucleotide + 2 Nitrate  (cytosol)
   Genes: CRv4_Au5.s1.g981.t1

5. nitrate reductase (NADH), EC 1.7.1.1, 1.7.1.2
   H+ + Nitrate + Nicotinamide adenine dinucleotide - reduced -> H2O + Nicotinamide adenine dinucleotide + Nitrite  (cytosol)
   Genes: CRv4_Au5.s9.g15693.t1

6. nitric oxide, NADPH2:oxygen oxidoreductase, EC 1.14.12.17
   Nicotinamide adenine dinucleotide phosphate - reduced + 2 O2 + 2 Nitric oxide -> H+ + 2 Nitrate + Nicotinamide adenine dinucleotide phosphate  (cytosol)
   Genes: CRv4_Au5.s1.g981.t1

7. urea carboxylase, mitochondria, EC 6.3.4.6
   Bicarbonate + ATP + Urea -> ADP + Allophanate + 2 H+ + Phosphate  (mitochondria)
   Genes: CRv4_Au5.s8.g14666.t1

Genes: CRv4_Au5.s28.g10053.t1, CRv4_Au5.s16.g6887.t1, CRv4_Au5.s9.g15693.t1, CRv4_Au5.s9.g15689.t1, CRv4_Au5.s16.g6229.t1, CRv4_Au5.s17.g7064.t1, CRv4_Au5.s3.g10824.t1, CRv4_Au5.s6.g13523.t1, CRv4_Au5.s7.g14133.t1, CRv4_Au5.s1.g981.t1, CRv4_Au5.s8.g14666.t1

Subsystem: Nitrogen metabolism